De Novo Triacylglycerol Biosynthesis TG(22:5(4Z,7Z,10Z,13Z,16Z)/22:1(13Z)/22:5(7Z,10Z,13Z,16Z,19Z)) (PW175722)

Organism: Rattus norvegicus
Category: Metabolic
Propagated by homology from PW026407

Description:
A triglyceride (TG, triacylglycerol, TAG, or triacylglyceride) is an ester derived from glycerol and three fatty acids. Triglycerides are the main constituents of body fat in humans and other animals, as well as vegetable fat. They are also present in the blood to enable the bidirectional transference of adipose fat and blood glucose from the liver, and are a major component of human skin oils. (Wikipedia) De novo biosynthesis of triglycerides is also known as the phosphatidic acid pathway, and it is mainly associated with the liver and adipose tissue. All membrane-localized enzymes are coloured dark green in the image. First, dihydroxyacetone phosphate (or glycerone phosphate) from glycolysis is used by the cytosolic enzyme glycerol-3-phosphate dehydrogenase [NAD(+)] to synthesize sn-glycerol 3-phosphate. Second, the mitochondrial outer membrane enzyme glycerol-3-phosphate acyltransferase esterifies an acyl-group to the sn-1 position of sn-glycerol 3-phosphate to form 1-acyl-sn-glycerol 3-phosphate (lysophosphatidic acid or LPA). The next three steps are localized to the endoplasmic reticulum membrane. The enzyme 1-acyl-sn-glycerol-3-phosphate acyltransferase converts LPA into phosphatidic acid (1,2-diacyl-sn-glycerol 3-phosphate) by esterifying an acyl-group to the sn-2 position of the glycerol backbone. Next, magnesium-dependent phosphatidate phosphatase catalyzes the conversion of phosphatidic acid into diacylglycerol. Last, the enzyme diacylglycerol O-acyltransferase synthesizes triacylglycerol from diacylglycerol and a fatty acyl-CoA.

Proteins:
Glycerol-3-phosphate dehydrogenase [NAD(+)], cytoplasmic (Gpd1, Q5I0F4)

Metabolites:
Clupanodonoyl-CoA; Coenzyme A; DG(22:5(4Z,7Z,10Z,13Z,16Z)/22:1(13Z)/0:0); Dihydroxyacetone phosphate; Erucoyl-CoA; Glycerol 3-phosphate; Hydrogen Ion; LysoPA(22:5(4Z,7Z,10Z,13Z,16Z)/0:0); NAD; NADH; Osbondoyl-CoA; PA(22:5(4Z,7Z,10Z,13Z,16Z)/22:1(13Z)); Phosphate; TG(22:5(4Z,7Z,10Z,13Z,16Z)/22:1(13Z)/22:5(7Z,10Z,13Z,16Z,19Z)); Water

Reactions among these elements:
1. Dihydroxyacetone phosphate + NADH => Glycerol 3-phosphate + NAD; enzyme: Glycerol-3-phosphate dehydrogenase [NAD(+)], cytoplasmic
2. Osbondoyl-CoA + Glycerol 3-phosphate => Coenzyme A + LysoPA(22:5(4Z,7Z,10Z,13Z,16Z)/0:0); enzyme: Glycerol-3-phosphate acyltransferase (Gpat2)
3. LysoPA(22:5(4Z,7Z,10Z,13Z,16Z)/0:0) + Erucoyl-CoA => Coenzyme A + PA(22:5(4Z,7Z,10Z,13Z,16Z)/22:1(13Z)); enzyme: 1-Acyl-sn-glycerol-3-phosphate acyltransferase
4. PA(22:5(4Z,7Z,10Z,13Z,16Z)/22:1(13Z)) + Water => DG(22:5(4Z,7Z,10Z,13Z,16Z)/22:1(13Z)/0:0) + Phosphate; enzyme: Phosphatidate phosphatase
5. DG(22:5(4Z,7Z,10Z,13Z,16Z)/22:1(13Z)/0:0) + Clupanodonoyl-CoA => TG(22:5(4Z,7Z,10Z,13Z,16Z)/22:1(13Z)/22:5(7Z,10Z,13Z,16Z,19Z)) + Coenzyme A; enzyme: Diacylglycerol O-acyltransferase